Path2Models BMID000000141092: Amino sugar and nucleotide sugar metabolism
Organism: Escherichia coli (strain UTI89 / UPEC)
53 reactions and 82 genes.
The model assigns no subsystems; reactions are grouped by the KEGG pathway of their KEGG reaction, so a group may be only a fragment of its pathway. Arrows are two-way because the pipeline did not curate directions.

1. GDP-L-fucose:NADP+ 4-oxidoreductase (3,5-epimerizing), EC 1.1.1.271
   H(+) + GDP-4-dehydro-6-deoxy-alpha-D-mannose(2-) + NADPH ⇌ GDP-beta-L-fucose(2-) + NADP(+)  (intracellular)
   Genes: UTI89_C2326 or MetaCyc_GHPQ_2308_MONOMER

2. UDP-N-acetylmuramate:NADP+ oxidoreductase, EC 1.1.1.158
   H(+) + UDP-N-acetyl-3-O-(1-carboxylatovinyl)-alpha-D-glucosamine + NADPH ⇌ NADP(+) + UDP-N-acetyl-alpha-D-muramate  (intracellular)
   Genes: UTI89_C3804 or MetaCyc_GHPQ_3771_MONOMER

3. UDP-N-acetylmuramate:NADP+ oxidoreductase, EC 1.1.1.158
   H(+) + NADH(2-) + UDP-N-acetyl-3-O-(1-carboxylatovinyl)-alpha-D-glucosamine ⇌ UDP-N-acetyl-alpha-D-muramate + NAD(+)  (intracellular)
   Genes: UTI89_C3804

4. UDP-glucose:NAD+ 6-oxidoreductase, EC 1.1.1.22
   H2O + UDP-D-glucose(2-) + 2 NAD(+) ⇌ 3 H(+) + 2 NADH(2-) + UDP-alpha-D-glucuronate(3-)  (intracellular)
   Genes: UTI89_C2301 or MetaCyc_GHPQ_2283_MONOMER

5. UDP-N-acetyl-D-mannosamine:NAD+ 1-oxidoreductase, EC 1.1.1.336
   H2O + 2 NAD(+) + UDP-N-acetyl-alpha-D-mannosamine ⇌ 3 H(+) + 2 NADH(2-) + UDP-N-acetyl-alpha-D-mannosaminouronate  (intracellular)
   Genes: UTI89_C4343

6. R07658, EC 1.1.1.305
   NAD(+) + UDP-alpha-D-glucuronate(3-) ⇌ NADH(2-) + CO(2) + UDP-beta-L-threo-pentopyranos-4-ulose(2-)  (intracellular)
   Genes: UTI89_C2537 or MetaCyc_GHPQ_2519_MONOMER

7. R07659, EC 2.6.1.87
   UDP-4-amino-4-deoxy-beta-L-arabinose + 2-oxoglutarate ⇌ UDP-beta-L-threo-pentopyranos-4-ulose(2-) + L-glutamate  (intracellular)
   Genes: UTI89_C2535 or MetaCyc_GHPQ_2517_MONOMER

8. L-glutamine:D-fructose-6-phosphate isomerase (deaminating), EC 2.6.1.16
   L-glutamine zwitterion + beta-D-fructofuranose 6-phosphate(2-) ⇌ 2-ammonio-2-deoxy-D-glucopyranose 6-phosphate(1-) + L-glutamate  (intracellular)
   Genes: UTI89_C4281 or UTI89_C0672 or UTI89_C1248 or MetaCyc_GHPQ_4243_MONOMER

9. D-glucosamine-6-phosphate aminohydrolase (ketol isomerizing), EC 3.5.99.6
   H2O + 2-ammonio-2-deoxy-D-glucopyranose 6-phosphate(1-) ⇌ NH4(+) + beta-D-fructofuranose 6-phosphate(2-)  (intracellular)
   Genes: UTI89_C0672 or UTI89_C1248 or UTI89_C4281 or MetaCyc_GHPQ_667_MONOMER

10. alpha-D-Glucose 6-phosphate ketol-isomerase, EC 5.3.1.9
   beta-D-fructofuranose 6-phosphate(2-) ⇌ alpha-D-glucose 6-phosphate(2-)  (intracellular)
   Genes: UTI89_C4593 or MetaCyc_GHPQ_4547_MONOMER

11. Protein-N(pai)-phosphohistidine:sugar N(pai)-phosphotransferase, EC 2.7.1.69
   2 H(+) + alpha-D-glucose 6-phosphate(2-) + Protein histidine ⇌ D-glucopyranose + Protein N(pi)-phospho-L-histidine  (intracellular)
   Genes: UTI89_C1228 or UTI89_C1809 or UTI89_C2751 or UTI89_C3215

12. Protein-N(pai)-phosphohistidine:sugar N(pai)-phosphotransferase, EC 2.7.1.69
   2 H(+) + D-mannopyranose 6-phosphate(2-) + Protein histidine ⇌ D-mannopyranose + Protein N(pi)-phospho-L-histidine  (intracellular)
   Genes: UTI89_C2014 or UTI89_C2015 or UTI89_C2017 or UTI89_C3970 or UTI89_C3971 or UTI89_C3972 or UTI89_C3973

13. Protein-N(pai)-phosphohistidine:sugar N(pai)-phosphotransferase, EC 2.7.1.69
   2 H(+) + N-acetyl-beta-muramate 6-phosphate + Protein histidine ⇌ N-acetylmuramate + Protein N(pi)-phospho-L-histidine  (intracellular)
   Genes: UTI89_C2751 or UTI89_C2761

14. Protein-N(pai)-phosphohistidine:sugar N(pai)-phosphotransferase, EC 2.7.1.69
   2 H(+) + 2-ammonio-2-deoxy-D-glucopyranose 6-phosphate(1-) + Protein histidine ⇌ 2-ammonio-2-deoxy-D-glucopyranose + Protein N(pi)-phospho-L-histidine  (intracellular)
   Genes: UTI89_C4399

15. Protein-N(pai)-phosphohistidine:sugar N(pai)-phosphotransferase, EC 2.7.1.69
   2 H(+) + N-acetyl-D-glucosamine 6-phosphate + Protein histidine ⇌ N-acetyl-D-glucosamine + Protein N(pi)-phospho-L-histidine  (intracellular)
   Genes: UTI89_C0674

16. D-Mannitol:NAD+ 2-oxidoreductase, EC 2.7.1.59
   H(+) + N-acetyl-D-glucosamine 6-phosphate + ADP ⇌ N-acetyl-D-glucosamine + ATP  (intracellular)
   Genes: UTI89_C1247

17. chitobiose N-acetylglucosaminohydrolase, EC 3.2.1.52
   N,N'-diacetylchitobiose + H2O ⇌ 2 N-acetyl-D-glucosamine  (intracellular)
   Genes: UTI89_C1235 or MetaCyc_GHPQ_1224_MONOMER

18. D-Mannitol:NAD+ 2-oxidoreductase, EC 3.2.1.14
   H2O + chitin ⇌ N-acetyl-D-glucosamine + chitin  (intracellular)
   Genes: UTI89_C3793

19. [1,4-(N-Acetyl-beta-D-glucosaminyl)]n glycanohydrolase, EC 3.2.1.14
   H2O + chitin ⇌ N-acetyl-D-glucosaminide + chitin  (intracellular)
   Genes: UTI89_C3793

20. ATP:D-mannose 6-phosphotransferase, EC 2.7.1.1, 2.7.1.7
   H(+) + D-mannopyranose 6-phosphate(2-) + ADP ⇌ D-mannopyranose + ATP  (intracellular)
   Genes: UTI89_C2014 or UTI89_C2015 or UTI89_C2017 or UTI89_C3970 or UTI89_C3971 or UTI89_C3972 or UTI89_C3973

21. alpha-D-Glucose 1-phosphate 1,6-phosphomutase, EC 5.4.2.10, 5.4.2.2, 5.4.2.5, 5.4.2.6, 5.4.2.8
   alpha-D-glucose 6-phosphate(2-) ⇌ alpha-D-glucose 1-phosphate(2-)  (intracellular)
   Genes: UTI89_C0693 or MetaCyc_GHPQ_688_MONOMER

22. UTP:alpha-D-glucose-1-phosphate uridylyltransferase, EC 2.7.7.9
   H(+) + diphosphate(3-) + UDP-D-glucose(2-) ⇌ H(+) + UTP (3-) + alpha-D-glucose 1-phosphate(2-)  (intracellular)
   Genes: UTI89_C1432 or UTI89_C2314 or MetaCyc_GHPQ_1420_MONOMER or MetaCyc_GHPQ_2296_MONOMER

23. UDP-glucose:alpha-D-galactose-1-phosphate uridylyltransferase, EC 2.7.7.12
   alpha-D-galactose 1-phosphate(2-) + UDP-D-glucose(2-) ⇌ alpha-D-glucose 1-phosphate(2-) + UDP-alpha-D-galactose  (intracellular)
   Genes: UTI89_C0755 or MetaCyc_GHPQ_750_MONOMER

24. ATP:alpha-D-glucose-1-phosphate adenylyltransferase, EC 2.7.7.27
   H(+) + ATP + alpha-D-glucose 1-phosphate(2-) ⇌ diphosphate(3-) + ADP-D-glucose  (intracellular)
   Genes: UTI89_C3939 or MetaCyc_GHPQ_3902_MONOMER

25. GTP:alpha-D-mannose-1-phosphate guanylyltransferase, EC 2.7.7.13
   H(+) + GTP + alpha-D-mannose 1-phosphate(2-) ⇌ diphosphate(3-) + GDP-alpha-D-mannose  (intracellular)
   Genes: UTI89_C2323 or MetaCyc_GHPQ_2305_MONOMER

26. GDP-mannose 4,6-hydro-lyase (GDP-4-dehydro-6-deoxy-D-mannose-forming), EC 4.2.1.47
   H2O + GDP-4-dehydro-6-deoxy-alpha-D-mannose(2-) ⇌ GDP-alpha-D-mannose  (intracellular)
   Genes: UTI89_C2327 or MetaCyc_GHPQ_2309_MONOMER

27. GDP:D-mannose-1-phosphate guanylyltransferase, EC 2.7.7.22
   H(+) + GDP-alpha-D-mannose + phosphate ⇌ H(+) + GDP(2-) + alpha-D-mannose 1-phosphate(2-)  (intracellular)
   Genes: UTI89_C2323 or MetaCyc_GHPQ_2305_MONOMER or MetaCyc_GHPQ_2307_MONOMER

28. D-mannose 6-phosphate 1,6-phosphomutase, EC 5.4.2.8
   alpha-D-mannose 1-phosphate(2-) ⇌ D-mannopyranose 6-phosphate(2-)  (intracellular)
   Genes: UTI89_C2321 or MetaCyc_GHPQ_2303_MONOMER

29. D-mannose-6-phosphate aldose-ketose-isomerase, EC 5.3.1.8
   beta-D-fructofuranose 6-phosphate(2-) ⇌ D-mannopyranose 6-phosphate(2-)  (intracellular)
   Genes: UTI89_C1801 or MetaCyc_GHPQ_1787_MONOMER

30. UTP:N-acetyl-alpha-D-glucosamine-1-phosphate uridylyltransferase, EC 2.7.7.23
   H(+) + diphosphate(3-) + UDP-N-acetyl-alpha-D-glucosamine(2-) ⇌ H(+) + UTP (3-) + N-acetyl-alpha-D-glucosamine 1-phosphate(2-)  (intracellular)
   Genes: UTI89_C4282 or MetaCyc_GHPQ_4244_MONOMER

31. Acetyl-CoA:D-glucosamine-1-phosphate N-acetyltransferase, EC 2.3.1.157
   H(+) + CoA + N-acetyl-alpha-D-glucosamine 1-phosphate(2-) ⇌ acetyl-CoA(4-) + alpha-D-glucosamine 1-phosphate(1-)  (intracellular)
   Genes: UTI89_C4282 or MetaCyc_GHPQ_4244_MONOMER

32. acetyl-CoA:D-glucosamine-6-phosphate N-acetyltransferase, EC 2.3.1.4
   H(+) + CoA + N-acetyl-D-glucosamine 6-phosphate ⇌ acetyl-CoA(4-) + 2-ammonio-2-deoxy-D-glucopyranose 6-phosphate(1-)  (intracellular)
   Genes: UTI89_C0671

33. N-Acetyl-D-glucosamine-6-phosphate amidohydrolase, EC 3.5.1.25
   H2O + N-acetyl-D-glucosamine 6-phosphate ⇌ acetate + 2-ammonio-2-deoxy-D-glucopyranose 6-phosphate(1-)  (intracellular)
   Genes: UTI89_C0671 or MetaCyc_GHPQ_666_MONOMER or MetaCyc_GHPQ_3541_MONOMER

34. D-Glucosamine 1-phosphate 1,6-phosphomutase, EC 5.4.2.10, 5.4.2.2
   alpha-D-glucosamine 1-phosphate(1-) ⇌ 2-ammonio-2-deoxy-D-glucopyranose 6-phosphate(1-)  (intracellular)
   Genes: UTI89_C3608 or MetaCyc_GHPQ_3582_MONOMER

35. UTP:alpha-D-galactose-1-phosphate uridylyltransferase, EC 2.7.7.10
   H(+) + diphosphate(3-) + UDP-alpha-D-galactose ⇌ H(+) + UTP (3-) + alpha-D-galactose 1-phosphate(2-)  (intracellular)
   Genes: UTI89_C0755

36. ATP:D-galactose 1-phosphotransferase, EC 2.7.1.6
   H(+) + alpha-D-galactose 1-phosphate(2-) + ADP ⇌ ATP + D-galactopyranose  (intracellular)
   Genes: UTI89_C0754

37. CTP:N-acetylneuraminate cytidylyltransferase, EC 2.7.7.43
   H(+) + diphosphate(3-) + CMP-N-acetyl-beta-neuraminate ⇌ N-acetylneuraminate + CTP(3-)  (intracellular)
   Genes: UTI89_C3371

38. phosphoenolpyruvate:N-acetyl-D-mannosamine C-(1-carboxyvinyl)transferase (phosphate-hydrolysing, 2-carboxy-2-oxoethyl-forming), EC 2.5.1.56, 4.1.3.19
   H2O + N-acetyl-alpha-D-mannosamine + phosphoenolpyruvate ⇌ N-acetylneuraminate + phosphate  (intracellular)
   Genes: UTI89_C3372

39. D-Mannitol:NAD+ 2-oxidoreductase, EC 4.1.3.3
   pyruvate + N-acetyl-alpha-D-mannosamine ⇌ N-acetylneuraminate  (intracellular)
   Genes: UTI89_C3655

40. CTP:N-glycoloylneuraminate cytidylyltransferase, EC 2.7.7.43
   H(+) + diphosphate(3-) + CMP-N-glycoloyl-beta-neuraminate(2-) ⇌ N-glycoloylneuraminate + CTP(3-)  (intracellular)
   Genes: UTI89_C3371

41. UDP-glucose 4-epimerase, EC 5.1.3.2
   UDP-D-glucose(2-) ⇌ UDP-alpha-D-galactose  (intracellular)
   Genes: UTI89_C0756 or MetaCyc_GHPQ_751_MONOMER

42. ATP:alpha-D-glucose 6-phosphotransferase, EC 2.7.1.1, 2.7.1.2
   H(+) + alpha-D-glucose 6-phosphate(2-) + ADP ⇌ ATP + alpha-D-glucose  (intracellular)
   Genes: UTI89_C2720

43. Polyphosphate:D-glucose 6-phosphotransferase, EC 2.7.1.63
   an oligophosphate + alpha-D-glucose ⇌ an oligophosphate + alpha-D-glucose 6-phosphate(2-)  (intracellular)
   Genes: UTI89_C2720

44. ATP:D-fructose 6-phosphotransferase, EC 2.7.1.1, 2.7.1.4
   H(+) + ADP + beta-D-fructofuranose 6-phosphate(2-) ⇌ beta-D-fructofuranose + ATP  (intracellular)
   Genes: UTI89_C0415

45. UDP-N-acetyl-D-glucosamine 2-epimerase, EC 3.2.1.-, 3.2.1.183, 5.1.3.14
   H2O + UDP-N-acetyl-alpha-D-glucosamine(2-) ⇌ H(+) + UDP + N-acetyl-alpha-D-mannosamine  (intracellular)
   Genes: UTI89_C3370 or UTI89_C4342

46. ATP:N-acyl-D-mannosamine 6-phosphotransferase, EC 2.7.1.59, 2.7.1.60
   H(+) + N-acetyl-D-mannosamine-6-phosphate + ADP ⇌ ATP + N-acetyl-alpha-D-mannosamine  (intracellular)
   Genes: UTI89_C3652 or MetaCyc_GHPQ_3626_MONOMER

47. R07660, EC 2.1.2.13
   H(+) + UDP-4-deoxy-4-formamido-beta-L-arabinose + (6S)-5,6,7,8-tetrahydrofolate ⇌ UDP-4-amino-4-deoxy-beta-L-arabinose + 10-formyltetrahydrofolate(2-)  (intracellular)
   Genes: UTI89_C2537 or MetaCyc_GHPQ_2519_MONOMER

48. UDP-4-deoxy-4-formamido-L-arabinose:undecaprenyl-phosphate 4-deoxy-4-formamido-L-arabinosyltransferase, EC 2.4.2.-, 2.7.8.30, 2.7.8.-
   UDP-4-deoxy-4-formamido-beta-L-arabinose + ditrans,octacis-undecaprenyl phosphate ⇌ 4-deoxy-4-formamido-alpha-L-arabinopyranosyl di-trans,octa-cis-undecaprenyl phosphate + UDP  (intracellular)
   Genes: UTI89_C2536

49. UDP-N-acetyl-D-glucosamine 2-epimerase, EC 5.1.3.14
   UDP-N-acetyl-alpha-D-glucosamine(2-) ⇌ UDP-N-acetyl-alpha-D-mannosamine  (intracellular)
   Genes: UTI89_C3370 or UTI89_C4342 or MetaCyc_GHPQ_4301_MONOMER

50. Phosphoenolpyruvate:UDP-N-acetyl-D-glucosamine 1-carboxyvinyl-transferase, EC 2.5.1.7
   UDP-N-acetyl-alpha-D-glucosamine(2-) + phosphoenolpyruvate ⇌ UDP-N-acetyl-3-O-(1-carboxylatovinyl)-alpha-D-glucosamine + phosphate  (intracellular)
   Genes: UTI89_C3623 or MetaCyc_GHPQ_3597_MONOMER

51. N-Acetyl-D-glucosamine 6-phosphate 2-epimerase, EC 5.1.3.9
   N-acetyl-D-glucosamine 6-phosphate ⇌ N-acetyl-D-mannosamine-6-phosphate  (intracellular)
   Genes: UTI89_C3653 or MetaCyc_GHPQ_3627_MONOMER

52. phosphoenolpyruvate:N-acetyl-D-mannosamine-6-phosphate C-(1-carboxyvinyl)transferase (phosphate-hydrolysing, 2-carboxy-2-oxoethyl-forming), EC 2.5.1.56, 2.5.1.57
   N-acetyl-D-mannosamine-6-phosphate + H2O + phosphoenolpyruvate ⇌ N-acetylneuraminate-9-phosphate + phosphate  (intracellular)
   Genes: UTI89_C3372

53. N-acetylmuramate 6-phosphate hydro-lyase (N-acetyl-D-glucosamine 6-phosphate forming), EC 4.2.1.126
   (R)-lactate + N-acetyl-D-glucosamine 6-phosphate ⇌ N-acetyl-beta-muramate 6-phosphate + H2O  (intracellular)
   Genes: UTI89_C2760 or MetaCyc_GHPQ_2741_MONOMER

Genes: UTI89_C1228, UTI89_C1809, UTI89_C2751, UTI89_C3215, UTI89_C4593, MetaCyc_GHPQ_4547_MONOMER, UTI89_C0693, MetaCyc_GHPQ_688_MONOMER, UTI89_C2720, UTI89_C1432, UTI89_C2314, MetaCyc_GHPQ_1420_MONOMER, MetaCyc_GHPQ_2296_MONOMER, UTI89_C2301, MetaCyc_GHPQ_2283_MONOMER, UTI89_C2014, UTI89_C2015, UTI89_C2017, UTI89_C3970, UTI89_C3971, UTI89_C3972, UTI89_C3973, UTI89_C0415, UTI89_C1801, MetaCyc_GHPQ_1787_MONOMER, UTI89_C2321, MetaCyc_GHPQ_2303_MONOMER, UTI89_C2326, MetaCyc_GHPQ_2308_MONOMER, UTI89_C2327, MetaCyc_GHPQ_2309_MONOMER, UTI89_C2323, MetaCyc_GHPQ_2305_MONOMER, UTI89_C0756, MetaCyc_GHPQ_751_MONOMER, UTI89_C0755, MetaCyc_GHPQ_750_MONOMER, UTI89_C0754, UTI89_C4281, UTI89_C0672, UTI89_C1248, MetaCyc_GHPQ_4243_MONOMER, UTI89_C3939, MetaCyc_GHPQ_3902_MONOMER, UTI89_C1247, UTI89_C4282, MetaCyc_GHPQ_4244_MONOMER, UTI89_C3370, UTI89_C4342, UTI89_C3652, MetaCyc_GHPQ_3626_MONOMER, UTI89_C3371, MetaCyc_GHPQ_667_MONOMER, UTI89_C0671, MetaCyc_GHPQ_666_MONOMER, MetaCyc_GHPQ_3541_MONOMER, UTI89_C3608, MetaCyc_GHPQ_3582_MONOMER, UTI89_C2535, MetaCyc_GHPQ_2517_MONOMER, UTI89_C2537, MetaCyc_GHPQ_2519_MONOMER, UTI89_C2536, MetaCyc_GHPQ_4301_MONOMER, UTI89_C4343, UTI89_C3623, MetaCyc_GHPQ_3597_MONOMER, UTI89_C3804, MetaCyc_GHPQ_3771_MONOMER, UTI89_C3372, UTI89_C3653, MetaCyc_GHPQ_3627_MONOMER, UTI89_C2761, UTI89_C2760, MetaCyc_GHPQ_2741_MONOMER, UTI89_C1235, MetaCyc_GHPQ_1224_MONOMER, UTI89_C3793, UTI89_C3655, UTI89_C4399, UTI89_C0674, MetaCyc_GHPQ_2307_MONOMER